A KEGG organism pathway
Organism: Burkholderia arboris (Prokaryotes > Bacteria > Betaproteobacteria > Burkholderia)
Genes are placed on KEGG's reference pathway by orthology. The organism may not use every step.

## Reaction sequence 1
Step 1: Pyruvate => (S)-2-Acetolactate. (S)-2-Acetolactate + CO2 <=> 2 Pyruvate (R00226, EC 2.2.1.6). Catalysed by acetolactate synthase I/II/III large subunit: NLX30_00680, NLX30_13275, NLX30_18580, NLX30_28165, NLX30_34145; acetolactate synthase I/III small subunit: ilvN (NLX30_13270).
Step 2: (S)-2-Acetolactate <=> 3-Hydroxy-3-methyl-2-oxobutanoic acid (R05071, EC 1.1.1.86). Catalysed by ketol-acid reductoisomerase: ilvC (NLX30_13265).
Step 3: 3-Hydroxy-3-methyl-2-oxobutanoic acid => (R)-2,3-Dihydroxy-3-methylbutanoate. (R)-2,3-Dihydroxy-3-methylbutanoate + NADP+ <=> 3-Hydroxy-3-methyl-2-oxobutanoic acid + NADPH + H+ (R04440, EC 1.1.1.86). Catalysed by ketol-acid reductoisomerase: ilvC.
Alternative to steps 2-3: (S)-2-Acetolactate => (R)-2,3-Dihydroxy-3-methylbutanoate. (R)-2,3-Dihydroxy-3-methylbutanoate + NADP+ <=> (S)-2-Acetolactate + NADPH + H+ (R04439, EC 1.1.1.86). Catalysed by ketol-acid reductoisomerase: ilvC.
Step 4: (R)-2,3-Dihydroxy-3-methylbutanoate => 3-Methyl-2-oxobutanoic acid. (R)-2,3-Dihydroxy-3-methylbutanoate <=> 3-Methyl-2-oxobutanoic acid + H2O (R04441, EC 4.2.1.9). Catalysed by dihydroxy-acid dehydratase: ilvD (NLX30_14490), ilvD (NLX30_22400), ilvD (NLX30_32335).
Step 5: 3-Methyl-2-oxobutanoic acid <=> L-Valine. L-Valine + 2-Oxoglutarate <=> 3-Methyl-2-oxobutanoic acid + L-Glutamate (R01214, EC 2.6.1.42). Catalysed by branched-chain amino acid aminotransferase: NLX30_15345.
Step 6: New starting compound: 2-Oxobutanoate => (S)-2-Aceto-2-hydroxybutanoate. Pyruvate + 2-Oxobutanoate <=> (S)-2-Aceto-2-hydroxybutanoate + CO2 (R08648, EC 2.2.1.6). Catalysed by acetolactate synthase I/II/III large subunit: NLX30_00680, NLX30_13275, NLX30_18580, NLX30_28165, NLX30_34145; acetolactate synthase I/III small subunit: ilvN.
Step 7: (S)-2-Aceto-2-hydroxybutanoate <=> (R)-3-Hydroxy-3-methyl-2-oxopentanoate (R05069, EC 1.1.1.86). Catalysed by ketol-acid reductoisomerase: ilvC.
Step 8: (R)-3-Hydroxy-3-methyl-2-oxopentanoate => (R)-2,3-Dihydroxy-3-methylpentanoate. (R)-2,3-Dihydroxy-3-methylpentanoate + NADP+ <=> (R)-3-Hydroxy-3-methyl-2-oxopentanoate + NADPH + H+ (R05068, EC 1.1.1.86). Catalysed by ketol-acid reductoisomerase: ilvC.
Step 9: (R)-2,3-Dihydroxy-3-methylpentanoate => (S)-3-Methyl-2-oxopentanoic acid. (R)-2,3-Dihydroxy-3-methylpentanoate <=> (S)-3-Methyl-2-oxopentanoic acid + H2O (R05070, EC 4.2.1.9). Catalysed by dihydroxy-acid dehydratase: ilvD.
Step 10: (S)-3-Methyl-2-oxopentanoic acid <=> L-Isoleucine. L-Isoleucine + 2-Oxoglutarate <=> (S)-3-Methyl-2-oxopentanoic acid + L-Glutamate (R02199, EC 2.6.1.42). Catalysed by branched-chain amino acid aminotransferase: NLX30_15345.

## Reaction sequence 2
Step 1: L-Aspartate => 4-Phospho-L-aspartate. ATP + L-Aspartate <=> ADP + 4-Phospho-L-aspartate (R00480, EC 2.7.2.4). Catalysed by aspartate kinase: NLX30_12100.
Step 2: 4-Phospho-L-aspartate => L-Aspartate 4-semialdehyde. L-Aspartate 4-semialdehyde + Orthophosphate + NADP+ <=> 4-Phospho-L-aspartate + NADPH + H+ (R02291, EC 1.2.1.11). Catalysed by aspartate-semialdehyde dehydrogenase: asd (NLX30_33490).
Step 3: L-Aspartate 4-semialdehyde => (2S,4S)-4-Hydroxy-2,3,4,5-tetrahydrodipicolinate. L-Aspartate 4-semialdehyde + Pyruvate <=> (2S,4S)-4-Hydroxy-2,3,4,5-tetrahydrodipicolinate + H2O (R10147, EC 4.3.3.7). Catalysed by 4-hydroxy-tetrahydrodipicolinate synthase: dapA (NLX30_12275), dapA (NLX30_16985), NLX30_23340, NLX30_28620, NLX30_29885, NLX30_35090, NLX30_35260.
Step 4: (2S,4S)-4-Hydroxy-2,3,4,5-tetrahydrodipicolinate => 2,3,4,5-Tetrahydrodipicolinate. 2,3,4,5-Tetrahydrodipicolinate + NAD+ + H2O <=> (2S,4S)-4-Hydroxy-2,3,4,5-tetrahydrodipicolinate + NADH + H+ (R04198, EC 1.17.1.8). Catalysed by 4-hydroxy-tetrahydrodipicolinate reductase: dapB (NLX30_03115). Alternatively: 2,3,4,5-Tetrahydrodipicolinate + NADP+ + H2O <=> (2S,4S)-4-Hydroxy-2,3,4,5-tetrahydrodipicolinate + NADPH + H+ (R04199, EC 1.17.1.8). Catalysed by 4-hydroxy-tetrahydrodipicolinate reductase: dapB.
Step 5: 2,3,4,5-Tetrahydrodipicolinate => N-Succinyl-2-L-amino-6-oxoheptanedioate. Succinyl-CoA + 2,3,4,5-Tetrahydrodipicolinate + H2O <=> CoA + N-Succinyl-2-L-amino-6-oxoheptanedioate (R04365, EC 2.3.1.117). Catalysed by 2,3,4,5-tetrahydropyridine-2,6-dicarboxylate N-succinyltransferase: dapD (NLX30_11820).
Step 6: N-Succinyl-2-L-amino-6-oxoheptanedioate => N-Succinyl-LL-2,6-diaminoheptanedioate. N-Succinyl-LL-2,6-diaminoheptanedioate + 2-Oxoglutarate <=> N-Succinyl-2-L-amino-6-oxoheptanedioate + L-Glutamate (R04475, EC 2.6.1.17). Catalysed by acetylornithine/N-succinyldiaminopimelate aminotransferase: NLX30_14630; N-succinyldiaminopimelate aminotransferase: dapC (NLX30_11815).
Step 7: N-Succinyl-LL-2,6-diaminoheptanedioate => LL-2,6-Diaminoheptanedioate. N-Succinyl-LL-2,6-diaminoheptanedioate + H2O <=> Succinate + LL-2,6-Diaminoheptanedioate (R02734, EC 3.5.1.18). Catalysed by succinyl-diaminopimelate desuccinylase: dapE (NLX30_11830).
Step 8: LL-2,6-Diaminoheptanedioate <=> meso-2,6-Diaminoheptanedioate (R02735, EC 5.1.1.7). Catalysed by diaminopimelate epimerase: dapF (NLX30_17660), dapF (NLX30_23395).
Step 9: meso-2,6-Diaminoheptanedioate => L-Lysine. meso-2,6-Diaminoheptanedioate <=> L-Lysine + CO2 (R00451, EC 4.1.1.20). Catalysed by diaminopimelate decarboxylase: lysA (NLX30_26970), NLX30_35915.

## Reaction sequence 3
Step 1: 5-Phospho-alpha-D-ribose 1-diphosphate => 1-(5-Phospho-D-ribosyl)-ATP. 1-(5-Phospho-D-ribosyl)-ATP + Diphosphate <=> ATP + 5-Phospho-alpha-D-ribose 1-diphosphate (R01071, EC 2.4.2.17). Catalysed by ATP phosphoribosyltransferase: hisG (NLX30_01970); ATP phosphoribosyltransferase regulatory subunit: NLX30_10645.
Step 2: 1-(5-Phospho-D-ribosyl)-ATP => Phosphoribosyl-AMP. 1-(5-Phospho-D-ribosyl)-ATP + H2O <=> Phosphoribosyl-AMP + Diphosphate (R04035, EC 3.6.1.31). Catalysed by phosphoribosyl-ATP pyrophosphohydrolase: NLX30_02015.
Step 3: Phosphoribosyl-AMP => 5-(5-Phospho-D-ribosylaminoformimino)-1-(5-phosphoribosyl)-imidazole-4-carboxamide. Phosphoribosyl-AMP + H2O <=> 5-(5-Phospho-D-ribosylaminoformimino)-1-(5-phosphoribosyl)-imidazole-4-carboxamide (R04037, EC 3.5.4.19). Catalysed by phosphoribosyl-AMP cyclohydrolase: hisI (NLX30_02010).
Step 4: 5-(5-Phospho-D-ribosylaminoformimino)-1-(5-phosphoribosyl)-imidazole-4-carboxamide <=> N-(5'-Phospho-D-1'-ribulosylformimino)-5-amino-1-(5''-phospho-D-ribosyl)-4-imidazolecarboxamide (R04640, EC 5.3.1.16). Catalysed by phosphoribosylformimino-5-aminoimidazole carboxamide ribotide isomerase: hisA (NLX30_02000).
Step 5: N-(5'-Phospho-D-1'-ribulosylformimino)-5-amino-1-(5''-phospho-D-ribosyl)-4-imidazolecarboxamide => D-erythro-1-(Imidazol-4-yl)glycerol 3-phosphate. N-(5'-Phospho-D-1'-ribulosylformimino)-5-amino-1-(5''-phospho-D-ribosyl)-4-imidazolecarboxamide + L-Glutamine <=> D-erythro-1-(Imidazol-4-yl)glycerol 3-phosphate + 1-(5'-Phosphoribosyl)-5-amino-4-imidazolecarboxamide + L-Glutamate (R04558, EC 4.3.2.10). Catalysed by imidazole glycerol-phosphate synthase subunit HisF: hisF (NLX30_02005); imidazole glycerol-phosphate synthase subunit HisH: hisH (NLX30_01995).
Step 6: D-erythro-1-(Imidazol-4-yl)glycerol 3-phosphate => 3-(Imidazol-4-yl)-2-oxopropyl phosphate. D-erythro-1-(Imidazol-4-yl)glycerol 3-phosphate <=> 3-(Imidazol-4-yl)-2-oxopropyl phosphate + H2O (R03457, EC 4.2.1.19). Catalysed by imidazoleglycerol-phosphate dehydratase: hisB (NLX30_01985).
Step 7: 3-(Imidazol-4-yl)-2-oxopropyl phosphate => L-Histidinol phosphate. L-Histidinol phosphate + 2-Oxoglutarate <=> 3-(Imidazol-4-yl)-2-oxopropyl phosphate + L-Glutamate (R03243, EC 2.6.1.9). Catalysed by histidinol-phosphate aminotransferase: hisC (NLX30_01980), hisC (NLX30_16230), NLX30_35820.
Step 8: L-Histidinol phosphate => L-Histidinol. L-Histidinol phosphate + H2O <=> L-Histidinol + Orthophosphate (R03013, EC 3.1.3.15). Catalysed by histidinol-phosphatase: NLX30_03680, NLX30_20950.
Step 9: L-Histidinol => L-Histidinal. L-Histidinol + NAD+ <=> L-Histidinal + NADH + H+ (R03012, EC 1.1.1.23). Catalysed by histidinol dehydrogenase: hisD (NLX30_01975).
Step 10: L-Histidinal => L-Histidine. L-Histidinal + H2O + NAD+ <=> L-Histidine + NADH + H+ (R01163, EC 1.1.1.23). Catalysed by histidinol dehydrogenase: hisD.

## Reaction sequence 4
Step 1: Phosphoenolpyruvate + D-Erythrose 4-phosphate => 2-Dehydro-3-deoxy-D-arabino-heptonate 7-phosphate. Phosphoenolpyruvate + D-Erythrose 4-phosphate + H2O <=> 2-Dehydro-3-deoxy-D-arabino-heptonate 7-phosphate + Orthophosphate (R01826, EC 2.5.1.54). Catalysed by 3-deoxy-7-phosphoheptulonate synthase: aroG (NLX30_03565), NLX30_23380, NLX30_26730.
Step 2: 2-Dehydro-3-deoxy-D-arabino-heptonate 7-phosphate => 3-Dehydroquinate. 2-Dehydro-3-deoxy-D-arabino-heptonate 7-phosphate <=> 3-Dehydroquinate + Orthophosphate (R03083, EC 4.2.3.4). Catalysed by 3-dehydroquinate synthase: aroB (NLX30_01805).
Step 3: 3-Dehydroquinate => 3-Dehydroshikimate. 3-Dehydroquinate <=> 3-Dehydroshikimate + H2O (R03084, EC 4.2.1.10). Catalysed by 3-dehydroquinate dehydratase II: aroQ (NLX30_02885), aroQ (NLX30_24600).
Step 4: 3-Dehydroshikimate => Shikimate. Shikimate + NADP+ <=> 3-Dehydroshikimate + NADPH + H+ (R02413, EC 1.1.1.25). Catalysed by shikimate dehydrogenase: aroE (NLX30_02915).
Step 5: Shikimate => Shikimate 3-phosphate. ATP + Shikimate <=> ADP + Shikimate 3-phosphate (R02412, EC 2.7.1.71). Catalysed by shikimate kinase: aroK (NLX30_01800), NLX30_26770.
Step 6: Shikimate 3-phosphate => 5-O-(1-Carboxyvinyl)-3-phosphoshikimate. Phosphoenolpyruvate + Shikimate 3-phosphate <=> Orthophosphate + 5-O-(1-Carboxyvinyl)-3-phosphoshikimate (R03460, EC 2.5.1.19). Catalysed by 3-phosphoshikimate 1-carboxyvinyltransferase: aroA (NLX30_05320).
Step 7: 5-O-(1-Carboxyvinyl)-3-phosphoshikimate => Chorismate. 5-O-(1-Carboxyvinyl)-3-phosphoshikimate <=> Chorismate + Orthophosphate (R01714, EC 4.2.3.5). Catalysed by chorismate synthase: aroC (NLX30_07855).

## Reaction sequence 5
Step 1: Chorismate => Anthranilate. Chorismate + Ammonia <=> Anthranilate + Pyruvate + H2O (R00985, EC 4.1.3.27). Catalysed by anthranilate synthase component I: trpE (NLX30_02505); anthranilate synthase component II: NLX30_02500. Alternatively: Chorismate + L-Glutamine <=> Anthranilate + Pyruvate + L-Glutamate (R00986, EC 4.1.3.27). Catalysed by anthranilate synthase component I: trpE; anthranilate synthase component II: NLX30_02500.
Step 2: Anthranilate => N-(5-Phospho-D-ribosyl)anthranilate. N-(5-Phospho-D-ribosyl)anthranilate + Diphosphate <=> Anthranilate + 5-Phospho-alpha-D-ribose 1-diphosphate (R01073, EC 2.4.2.18). Catalysed by anthranilate phosphoribosyltransferase: trpD (NLX30_02495).
Step 3: N-(5-Phospho-D-ribosyl)anthranilate <=> 1-(2-Carboxyphenylamino)-1-deoxy-D-ribulose 5-phosphate (R03509, EC 5.3.1.24). Catalysed by phosphoribosylanthranilate isomerase: NLX30_33465.
Step 4: 1-(2-Carboxyphenylamino)-1-deoxy-D-ribulose 5-phosphate => Indoleglycerol phosphate. 1-(2-Carboxyphenylamino)-1-deoxy-D-ribulose 5-phosphate <=> Indoleglycerol phosphate + CO2 + H2O (R03508, EC 4.1.1.48). Catalysed by indole-3-glycerol phosphate synthase: trpC (NLX30_02490).
Step 5: Indoleglycerol phosphate => L-Tryptophan. L-Serine + Indoleglycerol phosphate <=> L-Tryptophan + D-Glyceraldehyde 3-phosphate + H2O (R02722, EC 4.2.1.20). Catalysed by tryptophan synthase alpha chain: trpA (NLX30_33450); tryptophan synthase beta chain: trpB (NLX30_33460).

## Reaction sequence 6
Step 1: L-Glutamate => N-Acetyl-L-glutamate. Acetyl-CoA + L-Glutamate <=> CoA + N-Acetyl-L-glutamate (R00259, EC 2.3.1.1). Catalysed by glutamate N-acetyltransferase / amino-acid N-acetyltransferase: argJ (NLX30_02705); amino-acid N-acetyltransferase: argA (NLX30_12585).
Step 2: N-Acetyl-L-glutamate => N-Acetyl-L-glutamate 5-phosphate. ATP + N-Acetyl-L-glutamate <=> ADP + N-Acetyl-L-glutamate 5-phosphate (R02649, EC 2.7.2.8). Catalysed by acetylglutamate kinase: argB (NLX30_17720), NLX30_20180.
Step 3: N-Acetyl-L-glutamate 5-phosphate => N-Acetyl-L-glutamate 5-semialdehyde. N-Acetyl-L-glutamate 5-semialdehyde + Orthophosphate + NADP+ <=> N-Acetyl-L-glutamate 5-phosphate + NADPH + H+ (R03443, EC 1.2.1.38). Catalysed by N-acetyl-gamma-glutamyl-phosphate reductase: argC (NLX30_01355), argC (NLX30_22815).
Step 4: N-Acetyl-L-glutamate 5-semialdehyde => N-Acetylornithine. N-Acetylornithine + 2-Oxoglutarate <=> N-Acetyl-L-glutamate 5-semialdehyde + L-Glutamate (R02283, EC 2.6.1.11). Catalysed by acetylornithine/N-succinyldiaminopimelate aminotransferase: NLX30_14630.
Step 5: N-Acetylornithine => L-Ornithine. N-Acetylornithine + H2O <=> Acetate + L-Ornithine (R00669, EC 3.5.1.16). Catalysed by acetylornithine deacetylase: argE (NLX30_11390), argE (NLX30_38365). Alternatively: N-Acetylornithine + L-Glutamate <=> L-Ornithine + N-Acetyl-L-glutamate (R02282, EC 2.3.1.35). Catalysed by glutamate N-acetyltransferase / amino-acid N-acetyltransferase: argJ.

## Reaction sequence 7
Step 1: Glycerone phosphate <=> D-Glyceraldehyde 3-phosphate. D-Glyceraldehyde 3-phosphate <=> Glycerone phosphate (R01015, EC 5.3.1.1). Catalysed by triosephosphate isomerase (TIM): tpiA (NLX30_13210).
Step 2: D-Glyceraldehyde 3-phosphate <=> 3-Phospho-D-glyceroyl phosphate. D-Glyceraldehyde 3-phosphate + Orthophosphate + NAD+ <=> 3-Phospho-D-glyceroyl phosphate + NADH + H+ (R01061, EC 1.2.1.12). Catalysed by glyceraldehyde 3-phosphate dehydrogenase (phosphorylating): gap (NLX30_03045).
Step 3: 3-Phospho-D-glyceroyl phosphate <=> 3-Phospho-D-glycerate. ATP + 3-Phospho-D-glycerate <=> ADP + 3-Phospho-D-glyceroyl phosphate (R01512, EC 2.7.2.3). Catalysed by phosphoglycerate kinase: NLX30_15330.
Step 4: 3-Phospho-D-glycerate <=> 2-Phospho-D-glycerate. 2-Phospho-D-glycerate <=> 3-Phospho-D-glycerate (R01518, EC 5.4.2.11). Catalysed by 2,3-bisphosphoglycerate-dependent phosphoglycerate mutase: gpmA (NLX30_16510); 2,3-bisphosphoglycerate-dependent phosphoglycerate mutase: NLX30_03295.
Step 5: 2-Phospho-D-glycerate <=> Phosphoenolpyruvate. 2-Phospho-D-glycerate <=> Phosphoenolpyruvate + H2O (R00658, EC 4.2.1.11). Catalysed by enolase 1/2/3: eno (NLX30_12335).
Step 6: Phosphoenolpyruvate => Pyruvate. ATP + Pyruvate <=> ADP + Phosphoenolpyruvate (R00200, EC 2.7.1.40). Catalysed by pyruvate kinase: pyk (NLX30_15325).

## Reaction sequence 8
Step 1: L-Aspartate => 4-Phospho-L-aspartate. Reaction R00480 (NLX30_12100), as in step 1 of reaction sequence 2.
Step 2: 4-Phospho-L-aspartate => L-Aspartate 4-semialdehyde. Reaction R02291 (asd), as in step 2 of reaction sequence 2.
Step 3: L-Aspartate 4-semialdehyde => L-Homoserine. L-Homoserine + NAD+ <=> L-Aspartate 4-semialdehyde + NADH + H+ (R01773, EC 1.1.1.3). Catalysed by homoserine dehydrogenase: NLX30_10910. Alternatively: L-Homoserine + NADP+ <=> L-Aspartate 4-semialdehyde + NADPH + H+ (R01775, EC 1.1.1.3). Catalysed by homoserine dehydrogenase: NLX30_10910.
Step 4: L-Homoserine => O-Phospho-L-homoserine. ATP + L-Homoserine <=> ADP + O-Phospho-L-homoserine (R01771, EC 2.7.1.39). Catalysed by homoserine kinase type II: NLX30_33995.
Step 5: O-Phospho-L-homoserine => L-Threonine. O-Phospho-L-homoserine + H2O <=> L-Threonine + Orthophosphate (R01466, EC 4.2.3.1). Catalysed by threonine synthase: thrC (NLX30_10905).

## Reaction sequence 9
Step 1: D-Fructose 6-phosphate + D-Glyceraldehyde 3-phosphate <=> D-Erythrose 4-phosphate + D-Xylulose 5-phosphate (R01067, EC 2.2.1.1). Catalysed by transketolase: tkt (NLX30_03040), tkt (NLX30_29025).
Step 2: D-Erythrose 4-phosphate + D-Fructose 6-phosphate <=> Sedoheptulose 7-phosphate + D-Glyceraldehyde 3-phosphate. Sedoheptulose 7-phosphate + D-Glyceraldehyde 3-phosphate <=> D-Erythrose 4-phosphate + D-Fructose 6-phosphate (R08575, EC 2.2.1.2). Catalysed by transaldolase: tal (NLX30_13640).
Step 3: Sedoheptulose 7-phosphate + D-Glyceraldehyde 3-phosphate <=> D-Ribose 5-phosphate + D-Xylulose 5-phosphate (R01641, EC 2.2.1.1). Catalysed by transketolase: tkt.
Step 4: D-Xylulose 5-phosphate <=> D-Ribulose 5-phosphate. D-Ribulose 5-phosphate <=> D-Xylulose 5-phosphate (R01529, EC 5.1.3.1). Catalysed by ribulose-phosphate 3-epimerase: rpe (NLX30_02515).
Step 5: D-Ribulose 5-phosphate <=> D-Ribose 5-phosphate. D-Ribose 5-phosphate <=> D-Ribulose 5-phosphate (R01056, EC 5.3.1.6). Catalysed by ribose 5-phosphate isomerase A: rpiA (NLX30_08315).

## Reaction sequence 10
Step 1: 3-Phospho-D-glycerate <=> 3-Phosphonooxypyruvate. 3-Phospho-D-glycerate + NAD+ <=> 3-Phosphonooxypyruvate + NADH + H+ (R01513, EC 1.1.1.95). Catalysed by D-3-phosphoglycerate dehydrogenase / 2-oxoglutarate reductase: NLX30_17905.
Step 2: 3-Phosphonooxypyruvate <=> O-Phospho-L-serine. O-Phospho-L-serine + 2-Oxoglutarate <=> 3-Phosphonooxypyruvate + L-Glutamate (R04173, EC 2.6.1.52). Catalysed by phosphoserine aminotransferase: serC (NLX30_05305).
Step 3: O-Phospho-L-serine => L-Serine. O-Phospho-L-serine + H2O <=> L-Serine + Orthophosphate (R00582, EC 3.1.3.3). Catalysed by phosphoserine phosphatase: serB (NLX30_10515).

## Reaction sequence 11
Step 1: Chorismate <=> Prephenate (R01715, EC 5.4.99.5). Catalysed by chorismate mutase: NLX30_04995; chorismate mutase / prephenate dehydratase: pheA (NLX30_05310), pheA (NLX30_26780).
Step 2: Prephenate => Phenylpyruvate. Prephenate <=> Phenylpyruvate + H2O + CO2 (R01373, EC 4.2.1.51, 4.2.1.91). Catalysed by cyclohexadienyl dehydratase: NLX30_00545; chorismate mutase / prephenate dehydratase: pheA.
Step 3: Phenylpyruvate => L-Phenylalanine. L-Phenylalanine + 2-Oxoglutarate <=> Phenylpyruvate + L-Glutamate (R00694, EC 2.6.1.57, 2.6.1.9). Catalysed by histidinol-phosphate aminotransferase: hisC, NLX30_35820; aromatic-amino-acid transaminase: NLX30_12980, NLX30_31165.

## Reaction sequence 12
Step 1: Chorismate => Prephenate. Reaction R01715 (NLX30_04995, pheA), as in step 1 of reaction sequence 11.
Step 2: Prephenate => 3-(4-Hydroxyphenyl)pyruvate. Prephenate + NAD+ <=> 3-(4-Hydroxyphenyl)pyruvate + CO2 + NADH + H+ (R01728, EC 1.3.1.12). Catalysed by prephenate dehydrogenase: NLX30_05315.
Step 3: 3-(4-Hydroxyphenyl)pyruvate => L-Tyrosine. L-Tyrosine + 2-Oxoglutarate <=> 3-(4-Hydroxyphenyl)pyruvate + L-Glutamate (R00734, EC 2.6.1.57, 2.6.1.9). Catalysed by histidinol-phosphate aminotransferase: hisC, NLX30_35820; aromatic-amino-acid transaminase: NLX30_12980, NLX30_31165.

## Reaction sequence 13
Step 1: Oxaloacetate + Acetyl-CoA => Citrate. Citrate + CoA <=> Acetyl-CoA + H2O + Oxaloacetate (R00351, EC 2.3.3.1, 2.3.3.5). Catalysed by citrate synthase: NLX30_14855, NLX30_28480, gltA (NLX30_33585); 2-methylcitrate synthase: prpC (NLX30_23655).
Step 2: Citrate => Isocitrate. Citrate <=> cis-Aconitate + H2O (R01325, EC 4.2.1.3). Catalysed by aconitate hydratase: acnA (NLX30_33640); aconitate hydratase 2 / 2-methylisocitrate dehydratase: acnB (NLX30_28230). Then: Isocitrate <=> cis-Aconitate + H2O (R01900, EC 4.2.1.3). Catalysed by aconitate hydratase: acnA; aconitate hydratase 2 / 2-methylisocitrate dehydratase: acnB. Alternatively: Citrate <=> Isocitrate (R01324, EC 4.2.1.3). Catalysed by aconitate hydratase: acnA; aconitate hydratase 2 / 2-methylisocitrate dehydratase: acnB.
Step 3: Isocitrate => 2-Oxoglutarate. Isocitrate + NADP+ <=> Oxalosuccinate + NADPH + H+ (R01899, EC 1.1.1.42). Catalysed by isocitrate dehydrogenase: NLX30_14795, icd (NLX30_14800). Then: Oxalosuccinate <=> 2-Oxoglutarate + CO2 (R00268, EC 1.1.1.42). Catalysed by isocitrate dehydrogenase: NLX30_14795, icd. Alternatively: Isocitrate + NADP+ <=> 2-Oxoglutarate + CO2 + NADPH + H+ (R00267, EC 1.1.1.42). Catalysed by isocitrate dehydrogenase: NLX30_14795, icd.

## Reaction sequence 14
Step 1: L-Glutamate => L-Glutamyl 5-phosphate. ATP + L-Glutamate <=> ADP + L-Glutamyl 5-phosphate (R00239, EC 2.7.2.11). Catalysed by glutamate 5-kinase: proB (NLX30_02780).
Step 2: L-Glutamyl 5-phosphate => L-Glutamate 5-semialdehyde. L-Glutamate 5-semialdehyde + Orthophosphate + NADP+ <=> L-Glutamyl 5-phosphate + NADPH + H+ (R03313, EC 1.2.1.41). Catalysed by glutamate-5-semialdehyde dehydrogenase: NLX30_03145.
Step 3: L-Glutamate 5-semialdehyde => (S)-1-Pyrroline-5-carboxylate. L-Glutamate 5-semialdehyde <=> (S)-1-Pyrroline-5-carboxylate + H2O (R03314). Non-enzymatic.
Step 4: (S)-1-Pyrroline-5-carboxylate => L-Proline. L-Proline + NADP+ <=> (S)-1-Pyrroline-5-carboxylate + NADPH + H+ (R01251, EC 1.5.1.2). Catalysed by pyrroline-5-carboxylate reductase: proC (NLX30_03525).

## Reaction sequence 15
Step 1: Carbamoyl phosphate + L-Ornithine => L-Citrulline. Carbamoyl phosphate + L-Ornithine <=> Orthophosphate + L-Citrulline (R01398, EC 2.1.3.3). Catalysed by ornithine carbamoyltransferase: argF (NLX30_14955).
Step 2: L-Citrulline + L-Aspartate => N-(L-Arginino)succinate. ATP + L-Citrulline + L-Aspartate <=> AMP + Diphosphate + N-(L-Arginino)succinate (R01954, EC 6.3.4.5). Catalysed by argininosuccinate synthase: argG (NLX30_18995).
Step 3: N-(L-Arginino)succinate => L-Arginine + Fumarate. N-(L-Arginino)succinate <=> Fumarate + L-Arginine (R01086, EC 4.3.2.1). Catalysed by argininosuccinate lyase: argH (NLX30_14305), argH (NLX30_36520).

## Reaction sequence 16 (genes listed for only part of it)
Step 1: L-Aspartate => 4-Phospho-L-aspartate. Reaction R00480 (NLX30_12100), as in step 1 of reaction sequence 2.
Step 2: 4-Phospho-L-aspartate => L-Aspartate 4-semialdehyde. Reaction R02291 (asd), as in step 2 of reaction sequence 2.
Step 3: L-Aspartate 4-semialdehyde => L-Homoserine. Reaction R01773 (NLX30_10910), as in step 3 of reaction sequence 8. Alternatively: Reaction R01775 (NLX30_10910), as in step 3 of reaction sequence 8.
Step 4: L-Homoserine => O-Succinyl-L-homoserine. Succinyl-CoA + L-Homoserine <=> CoA + O-Succinyl-L-homoserine (R01777, EC 2.3.1.46). Catalysed by homoserine O-acetyltransferase/O-succinyltransferase: NLX30_17735.
Step 5: O-Succinyl-L-homoserine => L-Cystathionine. Reaction R03260. No gene is listed for this step.
Step 6: From the product of step 3: L-Homoserine => O-Phospho-L-homoserine. Reaction R01771 (NLX30_33995), as in step 4 of reaction sequence 8.
Step 7: O-Phospho-L-homoserine => L-Cystathionine. Reaction R13363. No gene is listed for this step.
Step 8: L-Cystathionine => L-Homocysteine. L-Cystathionine + H2O <=> L-Homocysteine + Ammonia + Pyruvate (R01286, EC 4.4.1.13). Catalysed by cysteine-S-conjugate beta-lyase: NLX30_10520, metC (NLX30_20655), metC (NLX30_22395), metC (NLX30_26950).
Step 9: L-Homocysteine => L-Methionine. 5-Methyltetrahydrofolate + L-Homocysteine <=> Tetrahydrofolate + L-Methionine (R00946, EC 2.1.1.13). Catalysed by 5-methyltetrahydrofolate--homocysteine methyltransferase: NLX30_16795, metH (NLX30_16800). Alternatively: 5-Methyltetrahydropteroyltri-L-glutamate + L-Homocysteine <=> Tetrahydropteroyltri-L-glutamate + L-Methionine (R04405, EC 2.1.1.14). Catalysed by 5-methyltetrahydropteroyltriglutamate--homocysteine methyltransferase: metE (NLX30_24715), NLX30_36290.

## Reaction sequence 17 (genes listed for only part of it)
Step 1: Pyruvate => (R)-2-Methylmalate. Reaction R07399. No gene is listed for this step.
Step 2: (R)-2-Methylmalate => 2-Methylmaleate. (R)-2-Methylmalate <=> 2-Methylmaleate + H2O (R03896, EC 4.2.1.35). Catalysed by 3-isopropylmalate/(R)-2-methylmalate dehydratase large subunit: leuC (NLX30_33515); 3-isopropylmalate/(R)-2-methylmalate dehydratase small subunit: leuD (NLX30_33505).
Step 3: 2-Methylmaleate => D-erythro-3-Methylmalate. 2-Methylmaleate + H2O <=> D-erythro-3-Methylmalate (R03898, EC 4.2.1.35). Catalysed by 3-isopropylmalate/(R)-2-methylmalate dehydratase large subunit: leuC; 3-isopropylmalate/(R)-2-methylmalate dehydratase small subunit: leuD.
Step 4: D-erythro-3-Methylmalate => 2-Oxobutanoate. 2-Oxobutanoate + CO2 + NADH + H+ <=> D-erythro-3-Methylmalate + NAD+ (R00994, EC 1.1.1.85). Catalysed by 3-isopropylmalate dehydrogenase: leuB (NLX30_33500).

## Further reactions
N-Acetyl-L-citrulline => L-Citrulline. N-Acetyl-L-citrulline + H2O <=> Acetate + L-Citrulline (R09107, EC 3.5.1.16). Catalysed by acetylornithine deacetylase: argE.
L-Threonine => 2-Oxobutanoate. L-Threonine <=> 2-Oxobutanoate + Ammonia (R00996, EC 4.3.1.19). Catalysed by threonine dehydratase: NLX30_11395, ilvA (NLX30_15865); L-serine/L-threonine ammonia-lyase: NLX30_06495.
L-Methionine => S-Adenosyl-L-methionine. Orthophosphate + Diphosphate + S-Adenosyl-L-methionine <=> ATP + L-Methionine + H2O (R00177, EC 2.5.1.6). Catalysed by S-adenosylmethionine synthetase: metK (NLX30_17640).
S-Adenosyl-L-homocysteine => S-Ribosyl-L-homocysteine. S-Adenosyl-L-homocysteine + H2O <=> S-Ribosyl-L-homocysteine + Adenine (R00194, EC 3.2.2.9). Catalysed by adenosylhomocysteine nucleosidase: NLX30_07765.
D-Fructose 1,6-bisphosphate <=> D-Glyceraldehyde 3-phosphate. D-Fructose 1,6-bisphosphate <=> Glycerone phosphate + D-Glyceraldehyde 3-phosphate (R01068, EC 4.1.2.13). Catalysed by fructose-bisphosphate aldolase, class II: fba (NLX30_15320).
Prephenate => L-Arogenate. Oxaloacetate + L-Arogenate <=> L-Aspartate + Prephenate (R01731, EC 2.6.1.57). Catalysed by aromatic-amino-acid transaminase: NLX30_12980, NLX30_31165.
L-Arogenate => L-Phenylalanine. L-Arogenate <=> L-Phenylalanine + H2O + CO2 (R00691, EC 4.2.1.51, 4.2.1.91). Catalysed by cyclohexadienyl dehydratase: NLX30_00545; chorismate mutase / prephenate dehydratase: pheA.
L-Serine => O-Acetyl-L-serine. L-Serine + Acetyl-CoA <=> O-Acetyl-L-serine + CoA (R00586, EC 2.3.1.30). Catalysed by serine O-acetyltransferase: cysE (NLX30_12145), NLX30_20200, NLX30_22575.
D-Ribose 5-phosphate => 5-Phospho-alpha-D-ribose 1-diphosphate. ATP + D-Ribose 5-phosphate <=> AMP + 5-Phospho-alpha-D-ribose 1-diphosphate (R01049, EC 2.7.6.1). Catalysed by ribose-phosphate pyrophosphokinase: NLX30_16215.
L-Aspartate 4-semialdehyde => L-2,4-Diaminobutanoate. L-Glutamate + L-Aspartate 4-semialdehyde <=> 2-Oxoglutarate + L-2,4-Diaminobutanoate (R06977, EC 2.6.1.76). Catalysed by diaminobutyrate-2-oxoglutarate transaminase: NLX30_37065.
Pyruvate => Oxaloacetate. ATP + Pyruvate + HCO3- <=> ADP + Orthophosphate + Oxaloacetate (R00344, EC 6.4.1.1). Catalysed by pyruvate carboxylase: NLX30_37230.
3-Methyl-2-oxobutanoic acid => alpha-Isopropylmalate. alpha-Isopropylmalate + CoA <=> Acetyl-CoA + 3-Methyl-2-oxobutanoic acid + H2O (R01213, EC 2.3.3.13). Catalysed by 2-isopropylmalate synthase: NLX30_13250, leuA (NLX30_16265), leuA (NLX30_21665).
alpha-Isopropylmalate => (2R,3S)-3-Isopropylmalate. (2R,3S)-3-Isopropylmalate <=> alpha-Isopropylmalate (R10170, EC 4.2.1.33). Catalysed by 3-isopropylmalate/(R)-2-methylmalate dehydratase large subunit: leuC; 3-isopropylmalate/(R)-2-methylmalate dehydratase small subunit: leuD.
(2R,3S)-3-Isopropylmalate => 4-Methyl-2-oxopentanoate. (2R,3S)-3-Isopropylmalate + NAD+ <=> 4-Methyl-2-oxopentanoate + CO2 + NADH + H+ (R10052, EC 1.1.1.85). Catalysed by 3-isopropylmalate dehydrogenase: leuB.
L-Aspartate => L-Asparagine. ATP + L-Aspartate + L-Glutamine + H2O <=> AMP + Diphosphate + L-Asparagine + L-Glutamate (R00578, EC 6.3.5.4). Catalysed by asparagine synthase (glutamine-hydrolysing): NLX30_10375, asnB (NLX30_27135).
L-Glutamate => L-Glutamine. ATP + L-Glutamate + Ammonia <=> ADP + Orthophosphate + L-Glutamine (R00253, EC 6.3.1.2). Catalysed by glutamine synthetase: glnA (NLX30_12550), NLX30_12640, NLX30_17200, NLX30_26820.
L-Glutamine => L-Glutamate. 2 L-Glutamate + NADP+ <=> L-Glutamine + 2-Oxoglutarate + NADPH + H+ (R00114, EC 1.4.1.13). Catalysed by glutamate synthase (NADPH) large chain: NLX30_01850; glutamate synthase (NADPH) small chain: NLX30_01855.
L-Threonine <=> Glycine. L-Threonine <=> Glycine + Acetaldehyde (R00751, EC 4.1.2.48). Catalysed by threonine aldolase: ltaE (NLX30_23855).
Glycine <=> L-Serine. 5,10-Methylenetetrahydrofolate + Glycine + H2O <=> Tetrahydrofolate + L-Serine (R00945, EC 2.1.2.1). Catalysed by glycine hydroxymethyltransferase: NLX30_03930, NLX30_20705, NLX30_25595.
L-Serine => Pyruvate. L-Serine <=> Pyruvate + Ammonia (R00220, EC 4.3.1.17, 4.3.1.19). Catalysed by L-serine dehydratase: NLX30_00695, NLX30_25245; threonine dehydratase: NLX30_11395, ilvA; L-serine/L-threonine ammonia-lyase: NLX30_06495.
L-Ornithine => L-Proline. L-Ornithine <=> L-Proline + Ammonia (R00671, EC 4.3.1.12). Catalysed by ornithine cyclodeaminase: NLX30_19755.
2-Oxoglutarate <=> L-Glutamate. L-Alanine + 2-Oxoglutarate <=> Pyruvate + L-Glutamate (R00258, EC 2.6.1.2). Catalysed by alanine-synthesizing transaminase: NLX30_10915.
(S)-1-Pyrroline-5-carboxylate => L-Proline. L-Proline + NAD+ <=> (S)-1-Pyrroline-5-carboxylate + NADH + H+ (R01248, EC 1.5.1.2). Catalysed by pyrroline-5-carboxylate reductase: proC.
L-Phenylalanine => L-Tyrosine. Tetrahydrobiopterin + L-Phenylalanine + Oxygen <=> Dihydrobiopterin + L-Tyrosine + H2O (R01795, EC 1.14.16.1). Catalysed by phenylalanine-4-hydroxylase: phhA (NLX30_00400).
O-Acetyl-L-serine => S-Sulfo-L-cysteine. O-Acetyl-L-serine + Thiosulfate <=> S-Sulfo-L-cysteine + Acetate (R03132, EC 2.5.1.144). Catalysed by S-sulfo-L-cysteine synthase (O-acetyl-L-serine-dependent): cysM (NLX30_05370).
L-Histidinol => L-Histidine. L-Histidinol + 2 NAD+ + H2O <=> L-Histidine + 2 NADH + 2 H+ (R01158, EC 1.1.1.23). Catalysed by histidinol dehydrogenase: hisD.
L-Leucine <=> 4-Methyl-2-oxopentanoate. L-Leucine + 2-Oxoglutarate <=> 4-Methyl-2-oxopentanoate + L-Glutamate (R01090, EC 2.6.1.42). Catalysed by branched-chain amino acid aminotransferase: NLX30_15345.

The pathway described above: Biosynthesis of amino acids - Burkholderia arboris
KEGG pathway bari01230
Class: Pathway map

This map presents a modular architecture of the biosynthesis pathways of twenty amino acids, which may be viewed as consisting of the core part and its extensions. The core part is the KEGG module for conversion of three-carbon compounds from glyceraldehyde-3P to pyruvate, together with the pathways around serine and glycine. This KEGG module is the most conserved one in the KEGG MODULE database and is found in almost all the completely sequenced genomes. The extensions are the pathways containing the reaction modules RM001, RM033, RM032, and RM002 for biosynthesis of branched-chain amino acids (left) and basic amino acids (bottom), and the pathways for biosynthesis of histidine and aromatic amino acids (top right). It is interesting to note that the so-called essential amino acids that cannot be synthesized in human and other organisms generally appear in these extensions. Furthermore, the bottom extension of basic amino acids appears to be most divergent containing multiple pathways for lysine biosynthesis and multiple gene sets for arginine biosynthesis.

## Modules complete in this genome
Valine/isoleucine biosynthesis, pyruvate => valine / 2-oxobutanoate => isoleucine (M00019)
Serine biosynthesis, glycerate-3P => serine (M00020)
Shikimate pathway, phosphoenolpyruvate + erythrose-4P => chorismate (M00022)
Tryptophan biosynthesis, chorismate => tryptophan (M00023)
Phenylalanine biosynthesis, chorismate => phenylpyruvate => phenylalanine (M00024)
Tyrosine biosynthesis, chorismate => HPP => tyrosine (M00025)
Histidine biosynthesis, PRPP => histidine (M00026)
Ornithine biosynthesis, glutamate => ornithine (M00028)
Citrate cycle, first carbon oxidation, oxaloacetate => 2-oxoglutarate (M00010)
Glycolysis, core module involving three-carbon compounds (M00002)
PRPP biosynthesis, ribose-5P => PRPP (M00005)
Pentose phosphate pathway, non-oxidative phase, fructose-6P => ribose-5P (M00007)
Proline biosynthesis, glutamate => proline (M00015)
Lysine biosynthesis, succinyl-DAP pathway, aspartate => lysine (M00016)
Threonine biosynthesis, aspartate => homoserine => threonine (M00018)
Isoleucine biosynthesis, threonine => 2-oxobutanoate => isoleucine (M00570)
Leucine biosynthesis, 2-oxoisovalerate => 2-oxoisocaproate (M00432)
Arginine biosynthesis, ornithine => arginine (M00844)
